Pathway: Lysine biosynthesis - Legionella pneumophila subsp. pneumophila Philadelphia 1 (serogroup 1)
KEGG pathway lpn00300
Organism: Legionella pneumophila subsp. pneumophila Philadelphia 1 (serogroup 1) (Prokaryotes > Bacteria > other Gammaproteobacteria > Legionella)
Derived from the reference map by orthology, which does not show that the pathway is active here.
Class: Metabolism > Amino acid metabolism

[Lysine biosynthesis, succinyl-DAP pathway, aspartate => lysine (module M00016, complete in this genome)]
(1) L-Aspartate => 4-Phospho-L-aspartate. ATP + L-Aspartate <=> ADP + 4-Phospho-L-aspartate (R00480, EC 2.7.2.4). Catalysed by bifunctional diaminopimelate decarboxylase / aspartate kinase: lysC (lpg1811).
(2) 4-Phospho-L-aspartate => L-Aspartate 4-semialdehyde. L-Aspartate 4-semialdehyde + Orthophosphate + NADP+ <=> 4-Phospho-L-aspartate + NADPH + H+ (R02291, EC 1.2.1.11). Catalysed by aspartate-semialdehyde dehydrogenase: asd (lpg2302).
(3) L-Aspartate 4-semialdehyde => (2S,4S)-4-Hydroxy-2,3,4,5-tetrahydrodipicolinate. L-Aspartate 4-semialdehyde + Pyruvate <=> (2S,4S)-4-Hydroxy-2,3,4,5-tetrahydrodipicolinate + H2O (R10147, EC 4.3.3.7). Catalysed by 4-hydroxy-tetrahydrodipicolinate synthase: lpg2314.
(4) (2S,4S)-4-Hydroxy-2,3,4,5-tetrahydrodipicolinate => 2,3,4,5-Tetrahydrodipicolinate. 2,3,4,5-Tetrahydrodipicolinate + NAD+ + H2O <=> (2S,4S)-4-Hydroxy-2,3,4,5-tetrahydrodipicolinate + NADH + H+ (R04198, EC 1.17.1.8). Catalysed by 4-hydroxy-tetrahydrodipicolinate reductase: dapB (lpg0131). Alternatively: 2,3,4,5-Tetrahydrodipicolinate + NADP+ + H2O <=> (2S,4S)-4-Hydroxy-2,3,4,5-tetrahydrodipicolinate + NADPH + H+ (R04199, EC 1.17.1.8). Catalysed by 4-hydroxy-tetrahydrodipicolinate reductase: dapB.
(5) 2,3,4,5-Tetrahydrodipicolinate => N-Succinyl-2-L-amino-6-oxoheptanedioate. Succinyl-CoA + 2,3,4,5-Tetrahydrodipicolinate + H2O <=> CoA + N-Succinyl-2-L-amino-6-oxoheptanedioate (R04365, EC 2.3.1.117). Catalysed by 2,3,4,5-tetrahydropyridine-2,6-dicarboxylate N-succinyltransferase: dapD (lpg0888).
(6) N-Succinyl-2-L-amino-6-oxoheptanedioate <=> N-Succinyl-LL-2,6-diaminoheptanedioate. N-Succinyl-LL-2,6-diaminoheptanedioate + 2-Oxoglutarate <=> N-Succinyl-2-L-amino-6-oxoheptanedioate + L-Glutamate (R04475, EC 2.6.1.17). Catalysed by acetylornithine/N-succinyldiaminopimelate aminotransferase: argD (lpg2968).
(7) N-Succinyl-LL-2,6-diaminoheptanedioate => LL-2,6-Diaminoheptanedioate. N-Succinyl-LL-2,6-diaminoheptanedioate + H2O <=> Succinate + LL-2,6-Diaminoheptanedioate (R02734, EC 3.5.1.18). Catalysed by succinyl-diaminopimelate desuccinylase: dapE (lpg0887).
(8) LL-2,6-Diaminoheptanedioate <=> meso-2,6-Diaminoheptanedioate (R02735, EC 5.1.1.7). Catalysed by diaminopimelate epimerase: dapF (lpg0366).
(9) meso-2,6-Diaminoheptanedioate => L-Lysine. meso-2,6-Diaminoheptanedioate <=> L-Lysine + CO2 (R00451, EC 4.1.1.20). Catalysed by bifunctional diaminopimelate decarboxylase / aspartate kinase: lysC.

[Further reactions]
  meso-2,6-Diaminoheptanedioate => UDP-N-acetylmuramoyl-L-alanyl-gamma-D-glutamyl-meso-2,6-diaminopimelate. ATP + UDP-N-acetylmuramoyl-L-alanyl-D-glutamate + meso-2,6-Diaminoheptanedioate <=> ADP + Orthophosphate + UDP-N-acetylmuramoyl-L-alanyl-gamma-D-glutamyl-meso-2,6-diaminopimelate (R02788, EC 6.3.2.13). Catalysed by UDP-N-acetylmuramoyl-L-alanyl-D-glutamate--2,6-diaminopimelate ligase: murE (lpg0917).
  UDP-N-acetylmuramoyl-L-alanyl-gamma-D-glutamyl-meso-2,6-diaminopimelate => UDP-N-acetylmuramoyl-L-alanyl-D-glutamyl-6-carboxy-L-lysyl-D-alanyl-D-alanine. ATP + UDP-N-acetylmuramoyl-L-alanyl-gamma-D-glutamyl-meso-2,6-diaminopimelate + D-Alanyl-D-alanine <=> ADP + Orthophosphate + UDP-N-acetylmuramoyl-L-alanyl-D-glutamyl-6-carboxy-L-lysyl-D-alanyl-D-alanine (R04617, EC 6.3.2.10). Catalysed by UDP-N-acetylmuramoyl-tripeptide--D-alanyl-D-alanine ligase: murF (lpg2618).

[Modules complete in this genome]
  Lysine biosynthesis, succinyl-DAP pathway, aspartate => lysine (M00016)
